One subsystem of B_producta (DriesClose/Validation-PaRMMoSaHN), a genome-scale metabolic model of an organism or community that the file does not name: 9 reactions and 11 genes.

1. D-Ribose 1,5-phosphomutase, EC 5.4.2.7, 2.7.5.6
   Ribose 1-phosphate <-> ribose-5-phosphate  (cytosol)
   Genes: OCPOBL_01115 or OCPOBL_10225 or OCPOBL_11070 or OCPOBL_15870 or OCPOBL_27565

2. ATP:beta-D-glucose 6-phosphotransferase, EC 2.7.1.1, 2.7.1.2
   beta-D-Glucose + ATP -> H+ + ADP + beta-D-Glucose 6-phosphate  (cytosol)
   Genes: OCPOBL_00040 or OCPOBL_02520

3. alpha-D-glucose 1,6-phosphomutase, EC 5.4.2.2, 2.7.5.1
   Glucose-1-phosphate <-> beta-D-Glucose 6-phosphate  (cytosol)
   Genes: OCPOBL_10225 or OCPOBL_27565

4. alpha-D-Hexose 1-phosphate 1,6-phosphomutase, EC 5.4.2.2, 2.7.5.1
   alpha-D-Hexose 1-phosphate <-> alpha-D-Hexose 6-phosphate  (cytosol)
   Genes: OCPOBL_10225 or OCPOBL_27565

5. alpha,alpha-trehalose:phosphate alpha-D-glucosyltransferase, EC 2.4.1.231
   Phosphate + TRHL -> D-Glucose + Glucose-1-phosphate  (cytosol)
   Genes: OCPOBL_04615 or OCPOBL_18590 or OCPOBL_18670 or OCPOBL_19925

6. ATP:D-glucose 6-phosphotransferase, EC 2.7.1.1, 2.7.1.2
   D-Glucose + ATP -> H+ + ADP + D-glucose-6-phosphate  (cytosol)
   Genes: OCPOBL_00040 or OCPOBL_02520

7. alpha-D-Glucose 1-phosphate 1,6-phosphomutase, EC 5.4.2.2, 2.7.5.1
   Glucose-1-phosphate <-> D-glucose-6-phosphate  (cytosol)
   Genes: OCPOBL_10225 or OCPOBL_27565

8. D-Ribose 1,5-phosphomutase, EC 5.4.2.7, 2.7.5.6
   Ribose 1-phosphate <-> alpha-D-Ribose 5-phosphate  (cytosol)
   Genes: OCPOBL_01115 or OCPOBL_10225 or OCPOBL_11070 or OCPOBL_15870 or OCPOBL_27565

9. ATP:alpha-D-glucose 6-phosphotransferase, EC 2.7.1.1, 2.7.1.2
   ATP + ALPHA-D-GLUCOSE -> H+ + ADP + 6-O-phosphonato-alpha-D-glucopyranose  (cytosol)
   Genes: OCPOBL_00040 or OCPOBL_02520

Subsystem: trehalose degradation V